Roseobacter-litoralis-strain-B14 (27410/27410-2020-group-project-group11_-roseobacter): Transport, Outer Membrane
Organism: Roseobacter litoralis
32 reactions and 9 genes.
The model file names no subsystems; reactions are grouped by the subsystem or pathway that their identifiers have in BiGG, VMH, KEGG or MetaCyc, so a group may be only a fragment of its pathway.

- 1,4-alpha-D-glucan [extracellular space] -> 1,4-alpha-D-glucan [periplasm]. 1,4-alpha-D-glucan transport via diffusion (extracellular to periplasm) irreversible (EC 2.4.1.161), no gene assigned.
- 3-Methylbutanoic acid [extracellular space] <-> 3-Methylbutanoic acid [periplasm]. 3-methylbutanoic acid transport via diffusion (extracellular to periplasm), encoded by WP_187428545.1 or WP_187429003.1.
- 4-Hydroxybenzaldehyde [extracellular space] <-> 4-Hydroxybenzaldehyde [periplasm]. 4-hydroxybenzaldehyde transport via diffusion (extracellular to periplasm), encoded by WP_187428545.1 or WP_187429003.1.
- 4-Hydroxybenzoate [extracellular space] <-> 4-Hydroxybenzoate [periplasm]. 4-Hydroxybenzoate transport (extracellular), encoded by WP_187428545.1 or WP_187429003.1.
- Adenosine [extracellular space] <-> Adenosine [periplasm]. Adenosine transport via diffusion (extracellular to periplasm), no gene assigned.
- Arsenate [extracellular space] <-> Arsenate [periplasm]. Arsenate transporter (extracellular to periplasm), encoded by WP_187428545.1 or WP_187429003.1.
- Butanol [extracellular space] <-> Butanol [periplasm]. Butanol transport via diffusion (extracellular to periplasm), encoded by WP_187428545.1 or WP_187429003.1.
- Chloramphenicol [periplasm] + H+ [periplasm] -> H+ [cytosol] + Chloramphenicol [extracellular space]. Chloramphenicol transport via TolC system, encoded by (WP_187428968.1 and WP_187431763.1) or (WP_187428969.1 and WP_187431763.1) or (WP_187428968.1 and WP_187428969.1 and WP_187431763.1) or (WP_187428969.1 and WP_187429055.1 and WP_187431763.1).
- Doxorubicin [periplasm] + H+ [periplasm] -> H+ [cytosol] + Doxorubicin [extracellular space]. Doxorubicin transport via TolC system, encoded by (WP_187428968.1 and WP_187431763.1) or (WP_187428969.1 and WP_187431763.1) or (WP_187428968.1 and WP_187428969.1 and WP_187431763.1) or (WP_187428969.1 and WP_187429055.1 and WP_187431763.1).
- Fe(III)dicitrate [extracellular space] + H+ [periplasm] -> H+ [cytosol] + Fe(III)dicitrate [periplasm]. Ferric-dicitrate transport via ton system (extracellular), encoded by WP_187429993.1 and WP_187429994.1.
- Fe-enterobactin [extracellular space] + H+ [periplasm] -> H+ [cytosol] + Fe-enterobactin [periplasm]. Fe-enterobactin transport via ton system (extracellular), encoded by WP_187429993.1 and WP_187429994.1.
- Fusidic acid [periplasm] + H+ [periplasm] -> H+ [cytosol] + Fusidic acid [extracellular space]. Fusidic acid transport via TolC system, encoded by (WP_187428968.1 and WP_187431763.1) or (WP_187428969.1 and WP_187431763.1) or (WP_187428968.1 and WP_187428969.1 and WP_187431763.1) or (WP_187428969.1 and WP_187429055.1 and WP_187431763.1).
- Guanine [extracellular space] <-> Guanine [periplasm]. Guanine transport via diffusion (extracellular to periplasm), encoded by WP_187428545.1 or WP_187429003.1.
- Bicarbonate [extracellular space] <-> Bicarbonate [periplasm]. Bicarbonate transport via diffusion (extracellular to periplasm), no gene assigned.
- 4-Hydroxyphenylacetate [extracellular space] <-> 4-Hydroxyphenylacetate [periplasm]. 4-hydroxyphenylacetate transport via diffusion (extracellular to periplasm), encoded by WP_187430861.1.
- L-Cysteate [extracellular space] <-> L-Cysteate [periplasm]. L-cysteate transport via ABC system  (extracellular to periplasm), encoded by WP_187428545.1 or WP_187429003.1.
- Maltohexaose [extracellular space] -> Maltohexaose [periplasm]. Maltohexaose transport via diffusion (extracellular to periplasm) irreversible, no gene assigned.
- Maltose [extracellular space] -> Maltose [periplasm]. MaltoseMaltotriose transport via diffusion (extracellular to periplasm) irreversible, no gene assigned.
- H+ [periplasm] + Minocycline [periplasm] -> H+ [cytosol] + Minocycline [extracellular space]. Minocycline transport via TolC system, encoded by (WP_187428968.1 and WP_187431763.1) or (WP_187428969.1 and WP_187431763.1) or (WP_187428968.1 and WP_187428969.1 and WP_187431763.1) or (WP_187428969.1 and WP_187429055.1 and WP_187431763.1).
- Nitrogen [extracellular space] <-> Nitrogen [periplasm]. Nitrogen exchange, diffusion (extra-organism to periplasm), encoded by WP_187428545.1 or WP_187429003.1.
- Oxalate [extracellular space] <-> Oxalate [periplasm]. Oxalate:Formate antiporter (extracellular to periplasm), encoded by WP_187428545.1 or WP_187429003.1.
- Protoheme [periplasm] -> Protoheme [extracellular space]. Protoheme transport irreversible out via diffusion (periplasm to extracellular), no gene assigned.
- P-methyltoluene [extracellular space] <-> P-methyltoluene [periplasm]. P Xylt1, no gene assigned.
- H+ [periplasm] + Salmochelin-S4-Fe-III [extracellular space] -> H+ [cytosol] + Salmochelin-S4-Fe-III [periplasm]. Salmochelin S4 Fe III transport via ton system extracellular, encoded by WP_187429993.1 and WP_187429994.1.
- Toluene [extracellular space] <-> Toluene [periplasm]. Toluene  outer membrane porin transport, encoded by WP_187428545.1 or WP_187429003.1.
- H+ [periplasm] + Tetracycline [periplasm] -> H+ [cytosol] + Tetracycline [extracellular space]. Tetracycline transport via TolC system, encoded by (WP_187428968.1 and WP_187431763.1) or (WP_187428969.1 and WP_187431763.1) or (WP_187428968.1 and WP_187428969.1 and WP_187431763.1) or (WP_187428969.1 and WP_187429055.1 and WP_187431763.1).
- Uridine [extracellular space] <-> Uridine [periplasm]. Uridine transport via diffusion (extracellular to periplasm), no gene assigned.
- Vanillin [extracellular space] <-> Vanillin [periplasm]. Vanillin transport via diffusion  extracellular to periplasm, no gene assigned.
- Novobiocin [extracellular space] <-> Novobiocin [periplasm]. Novobiocin transport via diffusion (extracellular to periplasm), spontaneous (no gene).
- H+ [periplasm] + Novobiocin [periplasm] -> H+ [cytosol] + Novobiocin [extracellular space]. Novobiocin transport via TolC system, encoded by (WP_187428968.1 and WP_187431763.1) or (WP_187428969.1 and WP_187431763.1) or (WP_187428968.1 and WP_187428969.1 and WP_187431763.1) or (WP_187428969.1 and WP_187429055.1 and WP_187431763.1).
- Rifampin [extracellular space] <-> Rifampin [periplasm]. Rifampin transport via diffusion (extracellular to periplasm), spontaneous (no gene).
- H+ [periplasm] + Rifampin [periplasm] -> H+ [cytosol] + Rifampin [extracellular space]. Rifampin transport via TolC system, encoded by (WP_187428968.1 and WP_187431763.1) or (WP_187428969.1 and WP_187431763.1) or (WP_187428968.1 and WP_187428969.1 and WP_187431763.1) or (WP_187428969.1 and WP_187429055.1 and WP_187431763.1).